Biosynthesis of secondary metabolites - Agrobacterium rubi (part 2 of 3)
KEGG pathway arui01110
Organism: Agrobacterium rubi (Prokaryotes > Bacteria > Alphaproteobacteria > Agrobacterium)
The steps and any description are KEGG's general ones. This genome's genes are matched to them by orthology.

Ubiquinone biosynthesis, prokaryotes, chorismate (+ polyprenyl-PP) => ubiquinol (module M00117, partly present):
6. 2-Polyprenyl-6-methoxyphenol <=> 2-Methoxy-6-all-trans-polyprenyl-1,4-benzoquinol. 2-Polyprenyl-6-methoxyphenol + Oxygen <=> 2-Methoxy-6-all-trans-polyprenyl-1,4-benzoquinol + H2O (R12658, EC 1.14.13.-). Catalysed by 2-octaprenyl-6-methoxyphenol hydroxylase: G6M88_02265, G6M88_07055.
7. 2-Methoxy-6-all-trans-polyprenyl-1,4-benzoquinol <=> 5-Methoxy-2-methyl-3-(all-trans-polyprenyl)benzene-1,4-diol. S-Adenosyl-L-methionine + 2-Methoxy-6-all-trans-polyprenyl-1,4-benzoquinol <=> S-Adenosyl-L-homocysteine + 5-Methoxy-2-methyl-3-(all-trans-polyprenyl)benzene-1,4-diol (R09737, EC 2.1.1.201). Catalysed by demethylmenaquinone methyltransferase / 2-methoxy-6-polyprenyl-1,4-benzoquinol methylase: ubiE (G6M88_08185).
8. 5-Methoxy-2-methyl-3-(all-trans-polyprenyl)benzene-1,4-diol <=> 3-Demethylubiquinol. Reaction R12067. No gene is listed for this step.
9. 3-Demethylubiquinol <=> Ubiquinol. S-Adenosyl-L-methionine + 3-Demethylubiquinol <=> S-Adenosyl-L-homocysteine + Ubiquinol (R12657, EC 2.1.1.64). Catalysed by 2-polyprenyl-6-hydroxyphenyl methylase / 3-demethylubiquinone-9 3-methyltransferase: ubiG.

Ornithine-ammonia cycle (module M00978, partly present):
1. Ammonia <=> L-Glutamine. ATP + L-Glutamate + Ammonia <=> ADP + Orthophosphate + L-Glutamine (R00253, EC 6.3.1.2). Catalysed by glutamine synthetase: glnA (G6M88_02160), G6M88_03255, G6M88_04500, G6M88_08590, G6M88_10215.
2. L-Glutamine <=> Carbamoyl phosphate. 2 ATP + L-Glutamine + HCO3- + H2O <=> 2 ADP + Orthophosphate + L-Glutamate + Carbamoyl phosphate (R00575, EC 6.3.5.5). Catalysed by carbamoyl-phosphate synthase large subunit: carB (G6M88_03440); carbamoyl-phosphate synthase small subunit: carA (G6M88_03395).
3. Carbamoyl phosphate <=> L-Citrulline. Carbamoyl phosphate + L-Ornithine <=> Orthophosphate + L-Citrulline (R01398, EC 2.1.3.3). Catalysed by ornithine carbamoyltransferase: argF (G6M88_09565).
4. L-Citrulline <=> N-(L-Arginino)succinate. ATP + L-Citrulline + L-Aspartate <=> AMP + Diphosphate + N-(L-Arginino)succinate (R01954, EC 6.3.4.5). Catalysed by argininosuccinate synthase: G6M88_07330.
5. N-(L-Arginino)succinate <=> L-Arginine. N-(L-Arginino)succinate <=> Fumarate + L-Arginine (R01086, EC 4.3.2.1). Catalysed by argininosuccinate lyase: argH (G6M88_18120).
6. L-Arginine <=> CO2 + Ammonia. Reaction R13308. No gene is listed for this step.

Phenylalanine biosynthesis, chorismate => phenylpyruvate => phenylalanine (module M00024, partly present):
1. Chorismate <=> Prephenate (R01715, EC 5.4.99.5). Catalysed by chorismate mutase: G6M88_07160.
2. Prephenate <=> Phenylpyruvate. Prephenate <=> Phenylpyruvate + H2O + CO2 (R01373, EC 4.2.1.51, 4.2.1.91). Catalysed by cyclohexadienyl dehydratase: G6M88_09710; prephenate dehydratase: G6M88_07880.
3. Phenylpyruvate <=> L-Phenylalanine. L-Phenylalanine + 2-Oxoglutarate <=> Phenylpyruvate + L-Glutamate (R00694, EC 2.6.1.1, 2.6.1.9). Catalysed by aspartate aminotransferase: G6M88_03560; histidinol-phosphate aminotransferase: G6M88_12415, G6M88_18195.

C10-C20 isoprenoid biosynthesis, bacteria (module M00364, partly present):
1. Dimethylallyl diphosphate + Isopentenyl diphosphate <=> Geranyl diphosphate. Dimethylallyl diphosphate + Isopentenyl diphosphate <=> Diphosphate + Geranyl diphosphate (R01658, EC 2.5.1.1). Catalysed by farnesyl diphosphate synthase: G6M88_06935.
2. Geranyl diphosphate + Isopentenyl diphosphate <=> trans,trans-Farnesyl diphosphate. Geranyl diphosphate + Isopentenyl diphosphate <=> Diphosphate + trans,trans-Farnesyl diphosphate (R02003, EC 2.5.1.10). Catalysed by farnesyl diphosphate synthase: G6M88_06935.
3. trans,trans-Farnesyl diphosphate + Isopentenyl diphosphate <=> Geranylgeranyl diphosphate. Reaction R02061. No gene is listed for this step.

Further reactions:
- Geranylgeranyl diphosphate <=> Prephytoene diphosphate. 2 Geranylgeranyl diphosphate <=> Diphosphate + Prephytoene diphosphate (R02065, EC 2.5.1.32). Catalysed by 15-cis-phytoene synthase: G6M88_01745.
- Prephytoene diphosphate <=> 15-cis-Phytoene. Prephytoene diphosphate <=> Diphosphate + 15-cis-Phytoene (R04218, EC 2.5.1.32). Catalysed by 15-cis-phytoene synthase: G6M88_01745.
- Acetyl-CoA <=> Acetoacetyl-CoA. 2 Acetyl-CoA <=> CoA + Acetoacetyl-CoA (R00238, EC 2.3.1.9). Catalysed by acetyl-CoA C-acetyltransferase: G6M88_06860, G6M88_09690.
- trans-Anhydromevalonate 5-phosphate <=> Isopentenyl phosphate. trans-Anhydromevalonate 5-phosphate <=> Isopentenyl phosphate + CO2 (R12895, EC 4.1.1.126). Catalysed by flavin prenyltransferase: G6M88_15160.
- (5S,6S)-6-Amino-5-hydroxycyclohexa-1,3-diene-1-carboxylate <=> (1R,6S)-6-Amino-5-oxocyclohex-2-ene-1-carboxylate (R09707, EC 5.3.3.17). Catalysed by trans-2,3-dihydro-3-hydroxyanthranilate isomerase: G6M88_01070.
- 2-Phosphoglycolate <=> Glycolate. 2-Phosphoglycolate + H2O <=> Glycolate + Orthophosphate (R01334, EC 3.1.3.18). Catalysed by phosphoglycolate phosphatase: G6M88_00730, gph (G6M88_01435), G6M88_10525.
- Glycolate + Oxygen <=> Glyoxylate + Hydrogen peroxide (R00475, EC 1.1.3.15). Catalysed by glycolate dehydrogenase FAD-linked subunit: G6M88_10365; glycolate dehydrogenase FAD-binding subunit: glcE (G6M88_10370); glycolate dehydrogenase iron-sulfur subunit: glcF (G6M88_10375).
- Hydrogen peroxide <=> Oxygen. 2 Hydrogen peroxide <=> Oxygen + 2 H2O (R00009, EC 1.11.1.6). Catalysed by catalase: G6M88_17665.
- Glycine <=> L-Serine. 5,10-Methylenetetrahydrofolate + Glycine + H2O <=> Tetrahydrofolate + L-Serine (R00945, EC 2.1.2.1). Catalysed by glycine hydroxymethyltransferase: G6M88_02595.
- Hydroxypyruvate <=> D-Glycerate. D-Glycerate + NAD+ <=> Hydroxypyruvate + NADH + H+ (R01388, EC 1.1.1.26, 1.1.1.29, 1.1.1.81). Catalysed by glyoxylate reductase: G6M88_08065; glycerate dehydrogenase: G6M88_22335; glyoxylate/hydroxypyruvate reductase: G6M88_16685, G6M88_19830, G6M88_21675.
- Hydroxypyruvate <=> D-Glycerate. D-Glycerate + NADP+ <=> Hydroxypyruvate + NADPH + H+ (R01392, EC 1.1.1.79, 1.1.1.81). Catalysed by glyoxylate/hydroxypyruvate reductase: G6M88_16685, G6M88_19830, G6M88_21675.
- Glycine <=> Ammonia. Glycine + Tetrahydrofolate + NAD+ <=> 5,10-Methylenetetrahydrofolate + Ammonia + CO2 + NADH + H+ (R01221, EC 1.4.1.27). Catalysed by glycine cleavage system P protein (glycine dehydrogenase): gcvP (G6M88_00775); dihydrolipoyl dehydrogenase: lpdA (G6M88_00920), G6M88_06610; glycine cleavage system T protein (aminomethyltransferase): gcvT (G6M88_00765); glycine cleavage system H protein: gcvH (G6M88_00770).
- Demethylmenaquinol <=> Menaquinol. Demethylmenaquinol + S-Adenosyl-L-methionine <=> Menaquinol + S-Adenosyl-L-homocysteine (R09736, EC 2.1.1.163). Catalysed by demethylmenaquinone methyltransferase / 2-methoxy-6-polyprenyl-1,4-benzoquinol methylase: ubiE.
- D-Fructose 6-phosphate <=> D-Mannose 6-phosphate. D-Mannose 6-phosphate <=> D-Fructose 6-phosphate (R00772, EC 5.3.1.8). Catalysed by mannose-1-phosphate guanylyltransferase / mannose-6-phosphate isomerase: G6M88_17195, G6M88_19940; mannose-6-phosphate isomerase: G6M88_20000.
- D-Mannose 6-phosphate <=> D-Mannose 1-phosphate (R01818, EC 5.4.2.8). Catalysed by phosphomannomutase: G6M88_04365.
- D-Mannose 1-phosphate <=> GDP-mannose. GTP + D-Mannose 1-phosphate <=> Diphosphate + GDP-mannose (R00885, EC 2.7.7.13). Catalysed by mannose-1-phosphate guanylyltransferase / mannose-6-phosphate isomerase: G6M88_17195, G6M88_19940.
- L-Galactose <=> L-Galactono-1,4-lactone. L-Galactose + NAD+ <=> L-Galactono-1,4-lactone + NADH + H+ (R07675, EC 1.1.1.122). Catalysed by D-threo-aldose 1-dehydrogenase: G6M88_21105, G6M88_23090.
- Glycine <=> 5-Aminolevulinate. Succinyl-CoA + Glycine <=> 5-Aminolevulinate + CoA + CO2 (R00830, EC 2.3.1.37). Catalysed by 5-aminolevulinate synthase: hemA (G6M88_06505).
- Anthraniloyl-CoA <=> 2-Methylquinolin-4-ol. Anthraniloyl-CoA + 2 Malonyl-CoA <=> 2-Methylquinolin-4-ol + 3 CO2 + 3 CoA (R12049, EC 2.3.1.-). Catalysed by acyl carrier protein: G6M88_12805.
- Indoleglycerol phosphate <=> Indole. Indoleglycerol phosphate <=> Indole + D-Glyceraldehyde 3-phosphate (R02340, EC 4.2.1.20). Catalysed by tryptophan synthase alpha chain: G6M88_07630; tryptophan synthase beta chain: trpB.
- L-Methionine <=> S-Adenosyl-L-methionine. Orthophosphate + Diphosphate + S-Adenosyl-L-methionine <=> ATP + L-Methionine + H2O (R00177, EC 2.5.1.6). Catalysed by S-adenosylmethionine synthetase: G6M88_08410.
- 2-Dehydropantoate <=> (R)-Pantoate. (R)-Pantoate + NADP+ <=> 2-Dehydropantoate + NADPH + H+ (R02472, EC 1.1.1.169). Catalysed by 2-dehydropantoate 2-reductase: G6M88_18480.
- L-Arogenate <=> L-Tyrosine. L-Arogenate + NAD+ <=> L-Tyrosine + CO2 + NADH + H+ (R00732, EC 1.3.1.43). Catalysed by cyclohexadieny/prephenate dehydrogenase: G6M88_18190.
- L-Arogenate <=> L-Phenylalanine. L-Arogenate <=> L-Phenylalanine + H2O + CO2 (R00691, EC 4.2.1.51, 4.2.1.91). Catalysed by cyclohexadienyl dehydratase: G6M88_09710; prephenate dehydratase: G6M88_07880.
- 3-Dehydroshikimate <=> 3,4-Dihydroxybenzoate. 3-Dehydroshikimate <=> 3,4-Dihydroxybenzoate + H2O (R01627, EC 4.2.1.118). Catalysed by 3-dehydroshikimate dehydratase: G6M88_16395.
- Cadaverine => N-Hydroxycadaverine. Cadaverine + FADH2 + Oxygen <=> N-Hydroxycadaverine + FAD + H2O (R13598, EC 1.14.13.-). Catalysed by putrescine/cadaverine/1,3-diaminopropane N-hydroxylase: G6M88_16335.
- N-Hydroxycadaverine => N1-Hydroxy-N1-succinylcadaverine. N-Hydroxycadaverine + Succinyl-CoA <=> N1-Hydroxy-N1-succinylcadaverine + CoA (R13599, EC 2.3.1.-). Catalysed by hydroxycadaverine acyltransferase: G6M88_16325.
- L-Glutamate + L-Cysteine => gamma-L-Glutamyl-L-cysteine. ATP + L-Glutamate + L-Cysteine <=> ADP + Orthophosphate + gamma-L-Glutamyl-L-cysteine (R00894, EC 6.3.2.2). Catalysed by glutamate---cysteine ligase: G6M88_10335.
- trans,trans-Farnesyl diphosphate <=> di-trans,poly-cis-Undecaprenyl diphosphate. trans,trans-Farnesyl diphosphate + 8 Isopentenyl diphosphate <=> di-trans,poly-cis-Undecaprenyl diphosphate + 8 Diphosphate (R06447, EC 2.5.1.31). Catalysed by undecaprenyl diphosphate synthase: G6M88_00270.
- trans,trans-Farnesyl diphosphate <=> all-trans-Octaprenyl diphosphate. trans,trans-Farnesyl diphosphate + 5 Isopentenyl diphosphate <=> all-trans-Octaprenyl diphosphate + 5 Diphosphate (R09248, EC 2.5.1.90). Catalysed by octaprenyl-diphosphate synthase: G6M88_10685.
- Acyl-carrier protein + Malonyl-CoA <=> Malonyl-[acyl-carrier protein]. Malonyl-CoA + Acyl-carrier protein <=> CoA + Malonyl-[acyl-carrier protein] (R01626, EC 2.3.1.39). Catalysed by [acyl-carrier-protein] S-malonyltransferase: fabD (G6M88_12795), G6M88_18405.
- Acetyl-CoA <=> Malonyl-CoA. ATP + Acetyl-CoA + HCO3- <=> ADP + Orthophosphate + Malonyl-CoA (R00742, EC 6.4.1.2). Catalysed by acetyl-CoA carboxylase, biotin carboxylase subunit: accC (G6M88_01270), G6M88_20910, G6M88_23550; acetyl-CoA carboxylase carboxyl transferase subunit alpha: G6M88_21315; acetyl-CoA carboxylase carboxyl transferase subunit beta: G6M88_07635; acetyl-CoA carboxylase biotin carboxyl carrier protein: G6M88_01265, G6M88_20905, G6M88_23545; acetyl-CoA/propionyl-CoA/long-chain acyl-CoA carboxylase, biotin carboxylase, biotin carboxyl carrier protein: G6M88_19580.
- Acetaldehyde <=> Acetate. Acetaldehyde + NAD+ + H2O <=> Acetate + NADH + H+ (R00710, EC 1.2.1.3). Catalysed by aldehyde dehydrogenase (NAD+): G6M88_21665.
- Acetate <=> Acetyl-CoA. ATP + Acetate + CoA <=> AMP + Diphosphate + Acetyl-CoA (R00235, EC 6.2.1.1). Catalysed by acetyl-CoA synthetase: acs (G6M88_06980), acs (G6M88_18365).
- cis-beta-D-Glucosyl-2-hydroxycinnamate <=> cis-2-Hydroxycinnamate. cis-beta-D-Glucosyl-2-hydroxycinnamate + H2O <=> cis-2-Hydroxycinnamate + D-Glucose (R04998, EC 3.2.1.21). Catalysed by beta-glucosidase: G6M88_16205; beta-glucosidase: G6M88_19750.
- Acetaldehyde <=> Acetate. Acetaldehyde + NADP+ + H2O <=> Acetate + NADPH + H+ (R00711, EC 1.2.1.-). Catalysed by aldehyde dehydrogenase: G6M88_03660.
- Malonyl-CoA <=> Dodecanoyl-[acyl-carrier protein]. Malonyl-CoA + Acetyl-CoA <=> Dodecanoyl-[acyl-carrier protein] (R11671). Catalysed by 3-oxoacyl-[acyl-carrier protein] reductase: G6M88_12225, fabG (G6M88_12800), G6M88_14575, G6M88_15845, G6M88_22225, G6M88_22240, G6M88_22415, G6M88_23435, G6M88_24245; enoyl-[acyl-carrier protein] reductase I: fabI (G6M88_08655), fabI (G6M88_10920); [acyl-carrier-protein] S-malonyltransferase: fabD, G6M88_18405.
- 4-Hydroxybenzoyl-CoA <=> 4-Hydroxybenzoate. 4-Hydroxybenzoyl-CoA + H2O <=> 4-Hydroxybenzoate + CoA (R01301, EC 3.1.2.23). Catalysed by 4-hydroxybenzoyl-CoA thioesterase: G6M88_19290.
- L-Aspartate <=> Oxaloacetate. L-Aspartate + 2-Oxoglutarate <=> Oxaloacetate + L-Glutamate (R00355, EC 2.6.1.1). Catalysed by aspartate aminotransferase: G6M88_03560.
- Oxaloacetate <=> Phosphoenolpyruvate. ATP + Oxaloacetate <=> ADP + Phosphoenolpyruvate + CO2 (R00341, EC 4.1.1.49). Catalysed by phosphoenolpyruvate carboxykinase (ATP): G6M88_07705.
- Phosphoenolpyruvate + Glycerone <=> Pyruvate + Glycerone phosphate (R01012, EC 2.7.1.121). Catalysed by phosphoenolpyruvate---glycerone phosphotransferase subunit DhaK: G6M88_17510, G6M88_17520.
- Pyruvate <=> Phosphoenolpyruvate. ATP + Pyruvate <=> ADP + Phosphoenolpyruvate (R00200, EC 2.7.1.40). Catalysed by pyruvate kinase: pyk (G6M88_05285).
- Pyruvate <=> Acetyl-CoA. Pyruvate + CoA + NAD+ <=> Acetyl-CoA + CO2 + NADH + H+ (R00209, EC 1.2.1.104). Catalysed by pyruvate dehydrogenase E1 component subunit alpha: pdhA (G6M88_00945); pyruvate dehydrogenase E1 component subunit beta: G6M88_00940; dihydrolipoyl dehydrogenase: lpdA, G6M88_06610; pyruvate dehydrogenase E2 component (dihydrolipoyllysine-residue acetyltransferase): G6M88_00930.
- 4-Coumarate <=> 4-Hydroxystyrene. 4-Coumarate <=> 4-Hydroxystyrene + CO2 (R02952, EC 4.1.1.102). Catalysed by flavin prenyltransferase: G6M88_15160.
- Feruloyl-CoA <=> 4-Hydroxy-3-methoxyphenyl-beta-hydroxypropanoyl-CoA. Feruloyl-CoA + H2O <=> 4-Hydroxy-3-methoxyphenyl-beta-hydroxypropanoyl-CoA (R05772, EC 4.1.2.61). Catalysed by feruloyl-CoA hydratase/lyase: G6M88_15125.
- 4-Hydroxy-3-methoxyphenyl-beta-hydroxypropanoyl-CoA <=> 4-Hydroxy-3-methoxy-benzaldehyde. 4-Hydroxy-3-methoxyphenyl-beta-hydroxypropanoyl-CoA <=> 4-Hydroxy-3-methoxy-benzaldehyde + Acetyl-CoA (R05773, EC 4.1.2.61). Catalysed by feruloyl-CoA hydratase/lyase: G6M88_15125.
- Sinapyl alcohol <=> Syringyl lignin (R03919, EC 1.11.1.21). Catalysed by catalase-peroxidase: katG (G6M88_21540).
- L-Tyrosine <=> 3-(4-Hydroxyphenyl)pyruvate. L-Tyrosine + 2-Oxoglutarate <=> 3-(4-Hydroxyphenyl)pyruvate + L-Glutamate (R00734, EC 2.6.1.1, 2.6.1.9). Catalysed by aspartate aminotransferase: G6M88_03560; histidinol-phosphate aminotransferase: G6M88_12415, G6M88_18195.
- Coniferyl alcohol <=> Guaiacyl lignin (R02596, EC 1.11.1.21). Catalysed by catalase-peroxidase: katG.
- 4-Coumaryl alcohol <=> p-Hydroxyphenyl lignin (R04007, EC 1.11.1.21). Catalysed by catalase-peroxidase: katG.
- Dimethylallyl diphosphate <=> tRNA containing 6-isopentenyladenosine. Dimethylallyl diphosphate + tRNA adenine <=> Diphosphate + tRNA containing 6-isopentenyladenosine (R01122, EC 2.5.1.75). Catalysed by tRNA dimethylallyltransferase: miaA (G6M88_02770).
- Dimethylallyl diphosphate <=> 1-Hydroxy-2-methyl-2-butenyl 4-diphosphate. Dimethylallyl diphosphate + 2 Oxidized ferredoxin + H2O <=> 1-Hydroxy-2-methyl-2-butenyl 4-diphosphate + 2 Reduced ferredoxin + 2 H+ (R08210, EC 1.17.7.4). Catalysed by 4-hydroxy-3-methylbut-2-en-1-yl diphosphate reductase: ispH.
- Menaquinone <=> Menaquinol. Menaquinone + H+ + NADH <=> Menaquinol + NAD+ (R02964, EC 1.6.5.2). Catalysed by NAD(P)H dehydrogenase (quinone): G6M88_22370; NAD(P)H dehydrogenase (quinone): G6M88_02715.
- 2,3-Dihydroxybenzoate <=> Enterochelin. 6 ATP + 3 2,3-Dihydroxybenzoate + 3 L-Serine <=> Enterochelin + 6 AMP + 6 Diphosphate (R07644, EC 6.3.2.14). Catalysed by L-serine---[L-seryl-carrier protein] ligase: G6M88_17415.
- Phylloquinol <=> Phylloquinone. Phylloquinone + NADH + H+ <=> Phylloquinol + NAD+ (R03816, EC 1.6.5.2). Catalysed by NAD(P)H dehydrogenase (quinone): G6M88_22370; NAD(P)H dehydrogenase (quinone): G6M88_02715.
- Diacetyl <=> (S)-Acetoin. Diacetyl + NADH + H+ <=> (S)-Acetoin + NAD+ (R09078, EC 1.1.1.304). Catalysed by meso-butanediol dehydrogenase / (S,S)-butanediol dehydrogenase / diacetyl reductase: G6M88_24415.
- 2-Oxoglutarate <=> Succinyl-CoA. 2-Oxoglutarate + CoA + NAD+ <=> Succinyl-CoA + CO2 + NADH + H+ (R08549, EC 1.2.1.105). Catalysed by 2-oxoglutarate dehydrogenase E1 component: G6M88_06630; dihydrolipoyl dehydrogenase: lpdA, G6M88_06610; 2-oxoglutarate dehydrogenase E2 component (dihydrolipoamide succinyltransferase): odhB (G6M88_06625).
- L-Glutamate <=> 2-Oxoglutarate. 2 L-Glutamate + NADP+ <=> L-Glutamine + 2-Oxoglutarate + NADPH + H+ (R00114, EC 1.4.1.13). Catalysed by glutamate synthase (NADPH) large chain: gltB (G6M88_05215); glutamate synthase (NADPH) small chain: G6M88_05200.
- L-Glutamate <=> L-Glutamyl 5-phosphate. ATP + L-Glutamate <=> ADP + L-Glutamyl 5-phosphate (R00239, EC 2.7.2.11). Catalysed by glutamate 5-kinase: G6M88_06800.
- L-Glutamate <=> N-Acetyl-L-glutamate. Acetyl-CoA + L-Glutamate <=> CoA + N-Acetyl-L-glutamate (R00259, EC 2.3.1.1). Catalysed by glutamate N-acetyltransferase / amino-acid N-acetyltransferase: argJ (G6M88_21515).
- N-Acetyl-L-glutamate <=> N-Acetyl-L-glutamate 5-phosphate. ATP + N-Acetyl-L-glutamate <=> ADP + N-Acetyl-L-glutamate 5-phosphate (R02649, EC 2.7.2.8). Catalysed by acetylglutamate kinase: argB (G6M88_09235).
- Links L-2,4-Diaminobutanoate and 1,3-Diaminopropane. L-2,4-Diaminobutanoate <=> 1,3-Diaminopropane + CO2 (R07650, EC 4.1.1.86). Catalysed by L-2,4-diaminobutyrate decarboxylase: G6M88_15795.
- Uroporphyrinogen I <=> Coproporphyrinogen I. Uroporphyrinogen I <=> Coproporphyrinogen I + 4 CO2 (R04972, EC 4.1.1.37). Catalysed by uroporphyrinogen decarboxylase: G6M88_07535.
- Heme <=> Heme O. Heme + H2O + trans,trans-Farnesyl diphosphate <=> Heme O + Diphosphate (R07411, EC 2.5.1.141). Catalysed by heme o synthase: G6M88_10980.
- Heme O <=> Heme A. Heme O + H2O + 2 Acceptor <=> Heme A + 2 Reduced acceptor (R07412, EC 1.17.99.9). Catalysed by heme a synthase: G6M88_13695.
- Heme <=> Biliverdin-IX-delta. Heme + 3 Reduced acceptor + 3 Oxygen <=> Biliverdin-IX-delta + CO + Fe2+ + 3 Acceptor + 3 H2O (R11816, EC 1.14.99.58). Catalysed by heme oxygenase (biliverdin-IX-beta and delta-forming): G6M88_18350; heme oxygenase (biliverdin-IX-beta and delta-forming): G6M88_03205.
- 3-Phospho-D-glycerate <=> 3-Phospho-D-glyceroyl phosphate. ATP + 3-Phospho-D-glycerate <=> ADP + 3-Phospho-D-glyceroyl phosphate (R01512, EC 2.7.2.3). Catalysed by phosphoglycerate kinase: G6M88_05035.
- 3-Phospho-D-glycerate <=> 3-Phosphonooxypyruvate. 3-Phospho-D-glycerate + NAD+ <=> 3-Phosphonooxypyruvate + NADH + H+ (R01513, EC 1.1.1.95). Catalysed by D-3-phosphoglycerate dehydrogenase / 2-oxoglutarate reductase: G6M88_04845, serA (G6M88_17600), G6M88_22310.
- L-Serine <=> Pyruvate. L-Serine <=> Pyruvate + Ammonia (R00220, EC 4.3.1.17, 4.3.1.19). Catalysed by L-serine dehydratase: G6M88_02105; threonine dehydratase: ilvA (G6M88_02505), G6M88_06995.
- L-Serine <=> O-Phospho-L-serine. O-Phospho-L-serine + H2O <=> L-Serine + Orthophosphate (R00582, EC 3.1.3.3). Catalysed by phosphoserine phosphatase: serB (G6M88_02775).
- O-Phospho-L-serine <=> 3-Phosphonooxypyruvate. O-Phospho-L-serine + 2-Oxoglutarate <=> 3-Phosphonooxypyruvate + L-Glutamate (R04173, EC 2.6.1.52). Catalysed by phosphoserine aminotransferase: G6M88_04850.
- L-Cystathionine <=> L-Homocysteine. L-Cystathionine + H2O <=> L-Homocysteine + Ammonia + Pyruvate (R01286, EC 4.4.1.13). Catalysed by cysteine-S-conjugate beta-lyase: G6M88_14140.
- L-Homocysteine <=> L-Methionine. 5-Methyltetrahydrofolate + L-Homocysteine <=> Tetrahydrofolate + L-Methionine (R00946, EC 2.1.1.13). Catalysed by 5-methyltetrahydrofolate--homocysteine methyltransferase: metH (G6M88_03310).
- 2-(2'-Methylthio)ethylmalic acid <=> 3-(2'-Methylthio)ethylmalic acid (R08620, EC 4.2.1.170). Catalysed by 3-isopropylmalate/(R)-2-methylmalate dehydratase large subunit: leuC.
- 2-Oxo-5-methylthiopentanoic acid <=> Homomethionine. 2-Oxo-5-methylthiopentanoic acid + L-Amino acid <=> Homomethionine + 2-Oxo acid (R08622, EC 2.6.1.-). Catalysed by branched-chain amino acid aminotransferase: G6M88_11515.
- D-Glycerate <=> 2-Phospho-D-glycerate. D-Glycerate + ATP <=> 2-Phospho-D-glycerate + ADP (R08572, EC 2.7.1.165). Catalysed by glycerate 2-kinase: G6M88_01985, G6M88_22340.
- 2-Phospho-D-glycerate <=> Phosphoenolpyruvate. 2-Phospho-D-glycerate <=> Phosphoenolpyruvate + H2O (R00658, EC 4.2.1.11). Catalysed by enolase 1/2/3: eno (G6M88_00370).
- 2-Phospho-D-glycerate <=> 3-Phospho-D-glycerate (R01518, EC 5.4.2.11). Catalysed by 2,3-bisphosphoglycerate-dependent phosphoglycerate mutase: G6M88_08540.
- Ammonia <=> L-Glutamine. L-Glutamine + H2O <=> L-Glutamate + Ammonia (R00256, EC 3.5.1.2, 6.3.5.5). Catalysed by glutaminase: G6M88_00030; carbamoyl-phosphate synthase large subunit: carB; carbamoyl-phosphate synthase small subunit: carA; phosphoribosylformylglycinamidine synthase subunit PurQ / glutaminase: purQ (G6M88_01650).
- L-Proline <=> (S)-1-Pyrroline-5-carboxylate. L-Proline + NAD+ <=> (S)-1-Pyrroline-5-carboxylate + NADH + H+ (R01248, EC 1.5.1.2). Catalysed by pyrroline-5-carboxylate reductase: G6M88_03615.
- L-Proline <=> (S)-1-Pyrroline-5-carboxylate. L-Proline + NADP+ <=> (S)-1-Pyrroline-5-carboxylate + NADPH + H+ (R01251, EC 1.5.1.2). Catalysed by pyrroline-5-carboxylate reductase: G6M88_03615.
- L-Proline <=> (S)-1-Pyrroline-5-carboxylate. L-Proline + Quinone <=> (S)-1-Pyrroline-5-carboxylate + Hydroquinone (R01253, EC 1.5.5.2). Catalysed by RHH-type transcriptional regulator, proline utilization regulon repressor / proline dehydrogenase / delta 1-pyrroline-5-carboxylate dehydrogenase: putA (G6M88_06120).
- ATP + Glycerol <=> ADP + sn-Glycerol 3-phosphate (R00847, EC 2.7.1.30). Catalysed by glycerol kinase: glpK (G6M88_04090).
- Links Glycerol and Glycerone. Glycerol + NAD+ <=> Glycerone + NADH + H+ (R01034, EC 1.1.1.6). Catalysed by glycerol dehydrogenase: G6M88_17800.
- Links D-Glyceraldehyde and D-Glycerate. D-Glyceraldehyde + NAD+ + H2O <=> D-Glycerate + NADH + H+ (R01752, EC 1.2.1.3). Catalysed by aldehyde dehydrogenase (NAD+): G6M88_21665.
- CDP-diacylglycerol <=> Phosphatidylserine. CDP-diacylglycerol + L-Serine <=> CMP + Phosphatidylserine (R01800, EC 2.7.8.8). Catalysed by CDP-diacylglycerol---serine O-phosphatidyltransferase: G6M88_12640.
- Phosphatidylserine <=> Phosphatidylethanolamine. Phosphatidylserine <=> Phosphatidylethanolamine + CO2 (R02055, EC 4.1.1.65). Catalysed by phosphatidylserine decarboxylase: G6M88_12645.
- Phosphatidylethanolamine <=> Phosphatidate. Phosphatidylethanolamine + H2O <=> Ethanolamine + Phosphatidate (R02051, EC 3.1.4.4). Catalysed by phospholipase D1/2: G6M88_21905.
- Phosphatidate <=> CDP-diacylglycerol. CTP + Phosphatidate <=> Diphosphate + CDP-diacylglycerol (R01799, EC 2.7.7.41). Catalysed by phosphatidate cytidylyltransferase: G6M88_00275.
- CDP-diacylglycerol <=> Phosphatidylcholine. CDP-diacylglycerol + Choline <=> CMP + Phosphatidylcholine (R05794, EC 2.7.8.24). Catalysed by phosphatidylcholine synthase: G6M88_02260.
- Phosphatidylcholine <=> Phosphatidate. Phosphatidylcholine + H2O <=> Phosphatidate + Choline (R01310, EC 3.1.4.4). Catalysed by phospholipase D1/2: G6M88_21905.
- Phosphatidate <=> 1-Acyl-sn-glycerol 3-phosphate. Phosphatidate + CoA <=> 1-Acyl-sn-glycerol 3-phosphate + Acyl-CoA (R02241, EC 2.3.1.51). Catalysed by 1-acyl-sn-glycerol-3-phosphate acyltransferase: G6M88_18175.
- 1,2-Diacyl-sn-glycerol <=> Phosphatidate. ATP + 1,2-Diacyl-sn-glycerol <=> ADP + Phosphatidate (R02240, EC 2.7.1.107). Catalysed by diacylglycerol kinase (ATP): G6M88_01565.
- Phosphatidylethanolamine <=> Phosphatidyl-N-methylethanolamine. S-Adenosyl-L-methionine + Phosphatidylethanolamine <=> S-Adenosyl-L-homocysteine + Phosphatidyl-N-methylethanolamine (R02056, EC 2.1.1.17). Catalysed by phosphatidylethanolamine/phosphatidyl-N-methylethanolamine N-methyltransferase: G6M88_09140.
- Phosphatidyl-N-methylethanolamine <=> Phosphatidyl-N-dimethylethanolamine. S-Adenosyl-L-methionine + Phosphatidyl-N-methylethanolamine <=> S-Adenosyl-L-homocysteine + Phosphatidyl-N-dimethylethanolamine (R03424, EC 2.1.1.71). Catalysed by phosphatidylethanolamine/phosphatidyl-N-methylethanolamine N-methyltransferase: G6M88_09140.
